One subsystem of Methylobacillus flagellatus KT (ModelSEED/ProjectNotebooks), a genome-scale metabolic model of Methylobacillus flagellatus KT: 6 reactions and 2 genes.
The model file names no subsystems; reactions are grouped by the subsystem or pathway that their identifiers have in BiGG, VMH, KEGG or MetaCyc, so a group may be only a fragment of its pathway.

1. L-Valine:2-oxoglutarate aminotransferase, EC 2.6.1.42, 2.6.1.6
   2-Oxoglutarate + L-Valine <-> 3-Methyl-2-oxobutanoate + L-Glutamate  (cytosol)
   Genes: peg_628

2. L-Leucine:2-oxoglutarate aminotransferase, EC 2.6.1.42, 2.6.1.6, 2.6.1.67
   L-Leucine + 2-Oxoglutarate <-> 4MOP + L-Glutamate  (cytosol)
   Genes: peg_628

3. L-Isoleucine:2-oxoglutarate aminotransferase, EC 2.6.1.42
   L-Isoleucine + 2-Oxoglutarate <-> 3MOP + L-Glutamate  (cytosol)
   Genes: peg_628

4. rxn07434, EC 1.2.4.4
   TPP + 3MOP + H+ -> CO2 + 2-Methyl-1-hydroxybutyl-TPP  (cytosol)
   Genes: GAP

5. rxn07435, EC 1.2.4.4
   2-Methyl-1-hydroxybutyl-TPP + Lipoamide <-> S-(2-Methylbutanoyl)-dihydrolipoamide-E + TPP  (cytosol)
   Genes: GAP

6. (S)-2-methylbutanoyl-CoA:enzyme N6-(dihydrolipoyl)lysine, EC 2.3.1.168
   2-Methylbutyryl-CoA + Dihydrolipoamide <-> CoA + S-(2-Methylbutanoyl)-dihydrolipoamide-E  (cytosol)
   Genes: GAP

Subsystem: Valine, leucine and isoleucine degradation